Murein Recycling in an organism or community that the file does not name
Subsystem of SRR9221912.asm1 (Gibbons-Lab/2021_microbiome_course_data), a genome-scale metabolic model of an organism or community that the file does not name. It holds 20 reactions and 13 genes.
The model file names no subsystems; reactions are grouped by the subsystem or pathway that their identifiers have in BiGG, VMH, KEGG or MetaCyc, so a group may be only a fragment of its pathway.

1. D-alanine-D-alanine dipeptidase, EC 3.4.13.22
   D-Alanyl-D-alanine + H2O → 2 D-Alanine  (cytosol)
   Genes: k141_12_47
   Rhea 20661, 20662; KEGG R07651; MetaNetX MNXR95675

2. L-alanyl-gamma-L-glutamate peptidase, EC 3.4.13.18
   L-alanine-L-glutamate + H2O → L-Alanine + L-Glutamate  (cytosol)
   Genes: k141_47_528
   Rhea 29335, 29336; MetaNetX MNXR101011

3. Murein D,D-endopeptidase (murein3px4p) (periplasm)
   H2O + Two disacharide linked murein units, tripeptide crosslinked tetrapeptide (A2pm->D-ala) (middle of chain) → Two linked disacharide tetrapeptide and tripeptide murein units (uncrosslinked, middle of chain)  (periplasm)
   Genes: k141_12_12 or k141_28_65
   MetaNetX MNXR101435

4. Murein lytic transglycosylase (murein4p3p) (periplasm)
   Two linked disacharide tetrapeptide and tripeptide murein units (uncrosslinked, middle of chain) → N-Acetyl-D-glucosamine(anhydrous)N-Acetylmuramyl-tripeptide + N-Acetyl-D-glucosamine(anhydrous)N-Acetylmuramyl-tetrapeptide  (periplasm)
   Genes: k141_44_60
   MetaNetX MNXR143246

5. N-Acetyl-D-glucosamine(anhydrous)N-Acetylmuramyl-tripeptide amidase (periplasm)
   N-Acetyl-D-glucosamine(anhydrous)N-Acetylmuramyl-tripeptide + H2O → L-alanine-D-glutamate-meso-2,6-diaminoheptanedioate + N-Acetyl-D-glucosamine(anhydrous)N-Acetylmuramic acid  (periplasm)
   Genes: k141_12_12 or k141_44_38
   MetaNetX MNXR95543

6. Tripeptide (LalaDgluMdap) transport via ABC system (periplasm)
   L-alanine-D-glutamate-meso-2,6-diaminoheptanedioate [periplasm] + ATP [cytosol] + H2O [cytosol] → L-alanine-D-glutamate-meso-2,6-diaminoheptanedioate [cytosol] + ADP [cytosol] + H+ [cytosol] + Phosphate [cytosol]
   Genes: k141_36_35 or (k141_13_95 and k141_13_96) or (k141_13_95 and k141_13_96 and k141_28_123) or (k141_13_95 and k141_13_96 and k141_28_123 and k141_28_125)
   MetaNetX MNXR94970

7. UDP-N-acetylmuramate:L-alanyl-gamma-D-glutamyl-meso-diaminopimelate ligase
   L-alanine-D-glutamate-meso-2,6-diaminoheptanedioate + ATP + UDP-N-acetylmuramate → ADP + H+ + Phosphate + UDP-N-acetylmuramoyl-L-alanyl-D-gamma-glutamyl-meso-2,6-diaminopimelate  (cytosol)
   Genes: k141_12_48
   MetaNetX MNXR143440

8. N-Acetyl-D-glucosamine(anhydrous)N-Acetylmuramyl-tetrapeptide amidase (periplasm)
   N-Acetyl-D-glucosamine(anhydrous)N-Acetylmuramyl-tetrapeptide + H2O → L-alanine-D-glutamate-meso-2,6-diaminoheptanedioate-D-alanine + N-Acetyl-D-glucosamine(anhydrous)N-Acetylmuramic acid  (periplasm)
   Genes: k141_12_12 or k141_44_38
   MetaNetX MNXR95546

9. Tetrapeptide L,D-carboxypeptidase (periplasm)
   L-alanine-D-glutamate-meso-2,6-diaminoheptanedioate-D-alanine + H2O → L-alanine-D-glutamate-meso-2,6-diaminoheptanedioate + D-Alanine  (periplasm)
   Genes: k141_12_12
   MetaNetX MNXR95049

10. Tetrapeptide (LalaDgluMdapDala) transport via ABC system (periplasm)
   L-alanine-D-glutamate-meso-2,6-diaminoheptanedioate-D-alanine [periplasm] + ATP [cytosol] + H2O [cytosol] → L-alanine-D-glutamate-meso-2,6-diaminoheptanedioate-D-alanine [cytosol] + ADP [cytosol] + H+ [cytosol] + Phosphate [cytosol]
   Genes: k141_36_35 or (k141_13_95 and k141_13_96) or (k141_13_95 and k141_13_96 and k141_28_125) or (k141_13_95 and k141_13_96 and k141_28_123 and k141_28_125)
   MetaNetX MNXR95050

11. UDP-N-acetylmuramate:L-alanyl-gamma-D-glutamyl-meso-diaminopimelate-D-alanine ligase
   L-alanine-D-glutamate-meso-2,6-diaminoheptanedioate-D-alanine + ATP + UDP-N-acetylmuramate → ADP + H+ + Phosphate + UDP-N-acetylmuramoyl-L-alanyl-D-gamma-glutamyl-meso-2,6-diaminopimelate-D-alanine  (cytosol)
   Genes: k141_12_48
   MetaNetX MNXR143441

12. UDP-N-acetylmuramoyl-L-alanyl-D-gamma-glutamyl-meso-2,6-diaminopimelate-D-alanine L,D-carboxypeptidase
   H2O + UDP-N-acetylmuramoyl-L-alanyl-D-gamma-glutamyl-meso-2,6-diaminopimelate-D-alanine → D-Alanine + UDP-N-acetylmuramoyl-L-alanyl-D-gamma-glutamyl-meso-2,6-diaminopimelate  (cytosol)
   MetaNetX MNXR105116

13. N-Acetyl-D-glucosamine(anhydrous)N-Acetylmuramyl-tetrapeptide L,D-carboxypeptidase (periplasmic)
   N-Acetyl-D-glucosamine(anhydrous)N-Acetylmuramyl-tetrapeptide + H2O → D-Alanine + N-Acetyl-D-glucosamine(anhydrous)N-Acetylmuramyl-tripeptide  (periplasm)
   Genes: k141_12_12
   MetaNetX MNXR95547

14. Murein D,D-endopeptidase (murein4px4px4p) (periplasm)
   H2O + Three disacharide linked murein units (tetrapeptide crosslinked tetrapeptide (A2pm->D-ala) & tetrapeptide corsslinked tetrapeptide (A2pm->D-ala)) (middle of chain) → Three disacharide linked murein units (tetrapeptide crosslinked tetrapeptide (A2pm->D-ala), one uncrosslinked tetrapaptide) (middle of chain)  (periplasm)
   Genes: k141_12_12 or k141_28_65
   MetaNetX MNXR143211

15. Murein lytic transglycosylase (murein4px4p4p) (periplasm)
   Three disacharide linked murein units (tetrapeptide crosslinked tetrapeptide (A2pm->D-ala), one uncrosslinked tetrapaptide) (middle of chain) → N-Acetyl-D-glucosamine(anhydrous)N-Acetylmuramyl-tetrapeptide + Two disacharide linked murein units, tetrapeptide corsslinked tetrapeptide (A2pm->D-ala) (middle of chain)  (periplasm)
   Genes: k141_44_60
   MetaNetX MNXR143248

16. Murein D,D-endopeptidase (murein4px4p) (periplasm)
   H2O + Two disacharide linked murein units, tetrapeptide corsslinked tetrapeptide (A2pm->D-ala) (middle of chain) → Two linked disacharide tetrapeptide murein units (uncrosslinked, middle of chain)  (periplasm)
   Genes: k141_12_12 or k141_28_65
   MetaNetX MNXR143210

17. Murein lytic transglycosylase (murein4p4p) (periplasm)
   Two linked disacharide tetrapeptide murein units (uncrosslinked, middle of chain) → 2 N-Acetyl-D-glucosamine(anhydrous)N-Acetylmuramyl-tetrapeptide  (periplasm)
   Genes: k141_44_60
   MetaNetX MNXR143245

18. Murein L,D-endopeptidase (murein3px3p) (periplasm)
   H2O + Two disacharide linked murein units, tripeptide crosslinked tripeptide (A2pm->A2pm) (middle of chain) → Two linked disacharide tripeptide murein units (uncrosslinked, middle of chain)  (periplasm)
   Genes: k141_28_329 or k141_28_65
   MetaNetX MNXR143242

19. Murein lytic transglycosylase (murein3p3p) (periplasm)
   Two linked disacharide tripeptide murein units (uncrosslinked, middle of chain) → 2 N-Acetyl-D-glucosamine(anhydrous)N-Acetylmuramyl-tripeptide  (periplasm)
   Genes: k141_44_60
   MetaNetX MNXR143247

20. Murein L,D-endopeptidase (murein5px3p) (periplasm)
   H2O + Two disacharide linked murein units, pentapeptide corsslinked tripeptide (A2pm->A2pm) (middle of chain) → Two linked disacharide pentapeptide and tripeptide murein units (uncrosslinked, middle of chain)  (periplasm)
   Genes: k141_28_329 or k141_28_65
   MetaNetX MNXR143243

Genes: k141_36_35, k141_13_95, k141_13_96, k141_28_123, k141_28_125, k141_12_12, k141_44_38, k141_12_47, k141_47_528, k141_28_65, k141_28_329, k141_44_60, k141_12_48